One subsystem of AGORA2 Helicobacter pylori B38, a genome-scale metabolic model of Helicobacter pylori B38, version 2.01: 31 reactions and 21 genes.
Reactions are grouped by the subsystem they have in other AGORA2 strains.

1. 3-deoxy-D-manno-octulosonic-acid 8-phosphate synthease, reversible, EC 2.5.1.55
   D-Arabinose 5-phosphate + H2O + Phosphoenolpyruvate <-> 3-Deoxy-D-manno-octulosonate 8-phosphate + phosphate  (cytoplasm)
   Genes: HELPY_RS00025

2. 3-deoxy-manno-octulosonate-8-phosphatase, EC 3.1.3.45
   H2O + 3-Deoxy-D-manno-octulosonate 8-phosphate -> 3-Deoxy-D-manno-2-octulosonate + phosphate  (cytoplasm)
   Genes: WP_000593686.1 or HELPY_RS07650

3. 3-deoxy-manno-octulosonate cytidylyltransferase, EC 2.7.7.38
   CTP + 3-Deoxy-D-manno-2-octulosonate -> CMP-3-deoxy-D-manno-octulosonate + Diphosphate  (cytoplasm)
   Genes: HELPY_RS01160 or HELPY_RS01080 or WP_000656897.1

4. 3-deoxy-D-manno-octulosonic acid transferase, EC 2.4.99.13
   CMP-3-deoxy-D-manno-octulosonate + KDO-lipid IV(A) <-> CMP + H+ + KDO(2)-lipid IV(A)  (cytoplasm)

5. Endotoxin Synthesis (lauroyl transferase), EC 2.3.1.-
   Dodecanoyl-ACP (n-C12:0ACP) + KDO(2)-lipid IV(A) -> acyl carrier protein + KDO(2)-lipid IV(A) with laurate  (cytoplasm)
   Genes: HELPY_RS01415

6. Endotoxin Synthesis (myristoyl transferase), EC 2.3.1.-
   KDO(2)-lipid IV(A) with laurate + Myristoyl-ACP (n-C14:0ACP) -> acyl carrier protein + KDO(2)-lipid (A)  (cytoplasm)

7. heptosyltransferase I (LPS core synthesis), EC 2.4.1.-
   ADP-L-glycero-D-manno-heptose + KDO(2)-lipid (A) -> ADP + H+ + heptosyl-kdo2-lipidA  (cytoplasm)
   Genes: WP_000684597.1 or HELPY_RS01410

8. heptosyltransferase II (LPS core synthesis), EC 2.4.1.-
   ADP-L-glycero-D-manno-heptose + heptosyl-kdo2-lipidA -> ADP + H+ + heptosyl-heptosyl-kdo2-lipidA  (cytoplasm)
   Genes: HELPY_RS06135 or HELPY_RS06510 or HELPY_RS05640

9. LPS heptose kinase I (LPS core synthesis), EC 2.7.1.166
   ATP + heptosyl-heptosyl-kdo2-lipidA -> ADP + H+ + phospho-heptosyl-heptosyl-kdo2-lipidA  (cytoplasm)

10. heptosyltransferase III (LPS core synthesis), EC 2.4.1.-
   ADP-L-glycero-D-manno-heptose + phospho-heptosyl-heptosyl-kdo2-lipidA -> ADP + H+ + heptosyl-phospho-heptosyl-heptosyl-kdo2-lipidA  (cytoplasm)

11. LPS heptose kinase II (LPS core synthesis), EC 2.7.1.167
   ATP + heptosyl-phospho-heptosyl-heptosyl-kdo2-lipidA -> ADP + H+ + phospho-heptosyl-phospho-heptosyl-heptosyl-kdo2-lipidA  (cytoplasm)

12. 3-deoxy-D-manno-octulosonic acid transferase III (LPS core biosynthesis), EC 2.4.99.12
   CMP-3-deoxy-D-manno-octulosonate + phospho-heptosyl-phospho-heptosyl-heptosyl-kdo2-lipidA -> CMP + H+ + kdo-phospho-heptosyl-phospho-heptosyl-heptosyl-kdo2-lipidA  (cytoplasm)

13. rhamnosyltransferase I (LPS core biosynthesis), EC 2.4.1.-
   dTDP-L-rhamnose + kdo-phospho-heptosyl-phospho-heptosyl-heptosyl-kdo2-lipidA -> dTDP + H+ + inner core oligosaccharide lipid A (E coli)  (cytoplasm)

14. glucosyltransferase I (LPS core synthesis), EC 2.4.1.-
   inner core oligosaccharide lipid A (E coli) + UDPglucose -> glucosyl-inner core oligosaccharide lipid A + H+ + UDP  (cytoplasm)

15. galactosyltransferase I (LPS core synthesis), EC 2.4.1.-
   glucosyl-inner core oligosaccharide lipid A + UDPglucose -> galactosyl-glucosyl-inner core oligosaccharide lipid A + H+ + UDP  (cytoplasm)

16. glucosyltransferase II (LPS core synthesis), EC 2.4.1.-
   galactosyl-glucosyl-inner core oligosaccharide lipid A + UDPglucose -> glucosyl-galactosyl-glucosyl-inner core oligosaccharide lipid A + H+ + UDP  (cytoplasm)

17. glucosyltransferase III (LPS core synthesis), EC 2.4.1.-
   glucosyl-galactosyl-glucosyl-inner core oligosaccharide lipid A + UDPglucose -> glucosyl-glucosyl-galactosyl-glucosyl-inner core oligosaccharide lipid A + H+ + UDP  (cytoplasm)

18. heptosyltransferase IV (LPS core synthesis), EC 2.4.1.56
   ADP-L-glycero-D-manno-heptose + glucosyl-glucosyl-galactosyl-glucosyl-inner core oligosaccharide lipid A -> ADP + core oligosaccharide lipid A + H+  (cytoplasm)

19. 3-deoxy-D-manno-octulosonic acid transferase, EC 2.4.99.12
   CMP-3-deoxy-D-manno-octulosonate + 2,3,23-Tetrakis(beta-hydroxymyristoyl)-D-glucosaminyl-1,6-beta-D-glucosamine 1,4-bisphosphate -> CMP + H+ + KDO-lipid IV(A)  (cytoplasm)

20. 3-Deoxy-D-manno-octulosonate synthase, EC 4.1.2.23
   D-Arabinose + Pyruvate -> 3-Deoxy-D-manno-2-octulosonate  (cytoplasm)

21. sedoheptulose 7-phosphate isomerase (reversible), EC 5.3.1.-
   Sedoheptulose 7-phosphate <-> D-Glycero-D-manno-heptose 7-phosphate  (cytoplasm)

22. D-glycero-D-manno-heptose 7-phosphate kinase, EC 2.7.1.167, 2.7.7.70
   ATP + D-Glycero-D-manno-heptose 7-phosphate -> ADP + D-Glycero-D-manno-heptose 1,7-bisphosphate + H+  (cytoplasm)

23. D-glycero-D-manno-heptose 1,7-bisphosphate phosphatase, EC 3.1.3.82, 3.1.3.83
   D-Glycero-D-manno-heptose 1,7-bisphosphate + H2O -> D-Glycero-D-manno-heptose 1-phosphate + phosphate  (cytoplasm)
   Genes: HELPY_RS02425

24. D-glycero-D-manno-hepose 1-phosphate adenyltransferase, EC 2.7.1.167, 2.7.7.70
   ATP + D-Glycero-D-manno-heptose 1-phosphate + H+ -> ADP-D-glycero-D-manno-heptose + Diphosphate  (cytoplasm)

25. ADP-D-glycero-D-manno-heptose epimerase, EC 5.1.3.20
   ADP-D-glycero-D-manno-heptose -> ADP-L-glycero-D-manno-heptose  (cytoplasm)
   Genes: HELPY_RS02430

26. dTDP-4-dehydrorhamnose reductase, reversible, EC 1.1.1.133
   dTDP-4-dehydro-6-deoxy-L-mannose(2-) + H+ + NADPH <-> dTDP-L-rhamnose + NADP+  (cytoplasm)

27. UDP-3-O-acetylglucosamine deacetylase, EC 3.5.1.108
   H2O + UDP-3-O-(3-hydroxytetradecanoyl)-N-acetylglucosamine -> Acetate + UDP-3-O-(3-hydroxytetradecanoyl)-D-glucosamine  (cytoplasm)
   Genes: HELPY_RS01985 or WP_000815265.1

28. UDP-3-O-(3-hydroxymyristoyl)glucosamine acyltransferase, EC 2.3.1.191
   (R)-3-Hydroxytetradecanoyl-[acyl-carrier protein] + UDP-3-O-(3-hydroxytetradecanoyl)-D-glucosamine -> acyl carrier protein + H+ + UDP-2,3-bis(3-hydroxytetradecanoyl)glucosamine  (cytoplasm)
   Genes: HELPY_RS00985

29. Lipid A disaccaride synthase, EC 2.4.1.182
   2,3-Bis(3-hydroxytetradecanoyl)-beta-D-glucosaminyl 1-phosphate + UDP-2,3-bis(3-hydroxytetradecanoyl)glucosamine -> H+ + Lipid A Disaccharide + UDP  (cytoplasm)
   Genes: WP_001142229.1 or HELPY_RS02390

30. Tetraacyldisaccharide 4kinase, EC 2.7.1.130
   ATP + Lipid A Disaccharide -> ADP + H+ + 2,3,23-Tetrakis(beta-hydroxymyristoyl)-D-glucosaminyl-1,6-beta-D-glucosamine 1,4-bisphosphate  (cytoplasm)
   Genes: HELPY_RS01640 or WP_000833961.1

31. UDP-sugar hydrolase, EC 3.6.1.45
   H2O + UDP-2,3-bis(3-hydroxytetradecanoyl)glucosamine -> 2 H+ + 2,3-Bis(3-hydroxytetradecanoyl)-beta-D-glucosaminyl 1-phosphate + UMP  (cytoplasm)

Subsystem: Lipopolysaccharide biosynthesis